Glyoxylate and dicarboxylate metabolism in Helicobacter pylori oki673
Subsystem of 1382925.3 (emmamglass/reconstructor), a genome-scale metabolic model of Helicobacter pylori oki673. It holds 6 reactions and 11 genes.
The model file names no subsystems; reactions are grouped by the subsystem or pathway that their identifiers have in BiGG, VMH, KEGG or MetaCyc, so a group may be only a fragment of its pathway.
Identifiers like hpye:HPOKI154_07150 are KEGG genes, often of other species, which seem to stand in for this genome's matching genes.

reaction | equation | compartment | EC | gene rule | PMID
Formyltetrahydrofolate Hydrolase | 10-Formyltetrahydrofolate + H2O <-> Formate + H+ + Tetrahydrofolate | cytosol | 3.5.1.10 | hpye:HPOKI154_07150 | -
Nad+ Oxidoreductase | NAD + Formate -> NADH + CO2 | cytosol | 1.17.1.9, 1.2.1.2 | ade:Adeh_3756 | -
Glycolate dehydrogenase (NAD) | Glycolate + NAD <-> Glyoxalate + NADH + H+ | cytosol | 1.1.1.26, 1.1.1.29, 1.1.99.14 | hpye:HPOKI154_00560 | -
2-Keto-4-Hydroxyglutaric Aldolase | 4-Hydroxy-2-oxoglutarate <-> Pyruvate + Glyoxalate | cytosol | 4.1.3.16, 4.1.3.42 | hpye:HPOKI154_05470 | -
(S)-2-Hydroxy-Acid Oxidase | O2 + Glycolate -> H2O2 + Glyoxalate | cytosol | 1.1.3.15 | ddl:Desdi_1809 or hpye:HPOKI154_03405 or hpye:HPOKI154_02760 or dao:Desac_0637 or ftq:RO31_1351 | -
CAT | 2 H2O2 -> 2 H2O + O2 | cytosol | 1.11.1.21, 1.11.1.6 | hpyg:HPOKI673_02610 or hpye:HPOKI154_04460 | -

Genes: hpye:HPOKI154_07150, hpye:HPOKI154_00560, ddl:Desdi_1809, hpye:HPOKI154_03405, hpye:HPOKI154_02760, dao:Desac_0637, ftq:RO31_1351, ade:Adeh_3756, hpyg:HPOKI673_02610, hpye:HPOKI154_04460, hpye:HPOKI154_05470